tetrapyrrole biosynthesis II (from glycine) in Nostoc punctiforme
Subsystem of Nostoc-punctiforme (paromita98/RECONSTRUCTION-OF-GENOME-SCALE-METABOLIC-MODEL), a genome-scale metabolic model of Nostoc punctiforme. It holds 3 reactions and 3 genes.

1. 5-aminolevulinate hydro-lyase (adding 5-aminolevulinate and cyclizing; porphobilinogen-forming), EC 4.2.1.24
   2 5-Aminolevulinate → 2 H2O + H+ + Porphobilinogen  (cytosol)
   Genes: NC_010628_1_4860095_4861003
   KEGG R00036; MetaNetX MNXR103095

2. porphobilinogen:(4-[2-carboxyethyl]-3-[carboxymethyl]pyrrol-2-yl)methyltransferase (hydrolysing), EC 2.5.1.61, 4.3.1.8
   H2O + 4 Porphobilinogen → 4 NH3 + Hydroxymethylbilane  (cytosol)
   Genes: NC_010628_1_4794123_4795037
   KEGG R00084; MetaNetX MNXR100658

3. Hydroxymethylbilane hydro-lyase(cyclizing), EC 4.2.1.75
   Hydroxymethylbilane ⇌ H2O + UroporphyrinogenIII  (cytosol)
   Genes: NC_010628_1_2293470_2292691
   KEGG R03165; MetaNetX MNXR105139